A KEGG organism pathway
Organism: Vibrio anguillarum M3 (Prokaryotes > Bacteria > other Gammaproteobacteria > Vibrio)
Derived from the reference map by orthology, which does not show that the pathway is active here.
Only part of this genome's gene assignments is listed here.

Genes
N175_04220: endonuclease V [K01151; EC 3.1.21.2]
N175_17070: ADA regulatory protein [K01247; EC 3.2.2.21]
ligA (N175_10740): DNA ligase (NAD+) [K01972; EC 6.5.1.2]
N175_13620: adenine DNA glycosylase [K03575; EC 3.2.2.31]
N175_04225: uracil-DNA glycosylase [K03648; EC 3.2.2.27]
N175_17080: hypothetical protein [K13529; EC 3.2.2.21]

Name of this pathway: Base excision repair - Vibrio anguillarum M3
KEGG pathway lag03410
Class: Genetic Information Processing > Replication and repair

Base excision repair (BER) is the predominant DNA damage repair pathway for the processing of small base lesions, derived from oxidation and alkylation damages. BER is normally defined as DNA repair initiated by lesion-specific DNA glycosylases and completed by either of the two sub-pathways: short-patch BER where only one nucleotide is replaced and long-patch BER where 2-13 nucleotides are replaced. Each sub-pathway of BER relies on the formation of protein complexes that assemble at the site of the DNA lesion and facilitate repair in a coordinated fashion. This process of complex formation appears to provide an increase in specificity and efficiency to the BER pathway, thereby facilitating the maintenance of genome integrity by preventing the accumulation of highly toxic repair intermediates.
